Vitamin E metabolism in Homo sapiens
Subsystem of blankName (QuantitativeBiology/ai-hackathon-humangem), a genome-scale metabolic model of Homo sapiens. It holds 51 reactions and 55 genes.

1. MAR06423
   alpha-tocotrienol + monodehydroascorbate <=> alpha-tocotrienoxyl radical + ascorbate  (cytosol)
   Evidence: PMID 11160563

2. MAR06426, EC 1.14.13.30
   alpha-tocotrienol + H+ + NADPH + O2 => 13-hydroxy-alpha-tocotrienol + H2O + NADP+  (cytosol)
   Genes: CYP4F11 or CYP4F22 or CYP4F2 or CYP4F8 or CYP4F3
   Evidence: PMID 11997390, 10191290, 12368403, 11997390, 10191290, 12368403
   MetaNetX MNXR103914

3. MAR06428, EC 1.14.13.30
   13-hydroxy-alpha-tocotrienol + H+ + 2 NADPH + 2 O2 => 13-carboxy-alpha-tocotrienol + 3 H2O + 2 NADP+  (cytosol)
   Genes: CYP4F11 or CYP4F22 or CYP4F2 or CYP4F8 or CYP4F3
   Evidence: PMID 10191290, 11997390, 12368403, 11997390, 12368403, 10191290
   MetaNetX MNXR103886

4. MAR06427, EC 1.14.13.30
   alpha-tocotrienol + H+ + NADPH + O2 => 13-hydroxy-alpha-tocotrienol + H2O + NADP+  (endoplasmic reticulum)
   Genes: CYP4F11 or CYP4F22 or CYP4F2 or CYP4F8 or CYP4F3
   Evidence: PMID 11997390, 10191290, 12368403, 11997390, 10191290, 12368403
   MetaNetX MNXR103914

5. MAR06429, EC 1.14.13.30
   13-hydroxy-alpha-tocotrienol + H+ + 2 NADPH + 2 O2 => 13-carboxy-alpha-tocotrienol + 3 H2O + 2 NADP+  (endoplasmic reticulum)
   Genes: CYP4F11 or CYP4F22 or CYP4F2 or CYP4F8 or CYP4F3
   Evidence: PMID 10191290, 11997390, 12368403, 11997390, 12368403, 10191290
   MetaNetX MNXR103886

6. MAR06432, EC 1.1.1.35, 1.3.3.6, 2.3.1.154, 2.3.1.16, 3.1.2.2, 4.2.1.17, 5.1.99.4, 6.2.1.-
   13-carboxy-alpha-tocotrienol + ATP + CoA + 2 H2O + NAD+ => 11-carboxy-alpha-tocotrienol + AMP + 2 H+ + NADH + PPi + propanoyl-CoA  (mitochondria)
   Genes: ACAA1 or HSD17B10 or HADHA or ACOX3 or ACOT7 or ACOT8 or ACOT2 or ECHS1 or SLC27A1 or HSD17B4 or BAAT or HADHB or HADH or SLC27A2 or SLC27A3 or AASDH or ACOX1 or ACSF2 or SLC27A4 or ACAA2 or ACSF3 or ACOT4 or ACOT1 or AMACR

7. MAR06433, EC 1.1.1.35, 1.3.1.34, 1.3.3.6, 2.3.1.16, 3.1.2.2, 3.1.2.27, 4.2.1.17, 5.1.99.4, 5.3.3.8, 6.2.1.-
   11-carboxy-alpha-tocotrienol + ATP + CoA + 2 H2O + NAD+ + O2 => 9-carboxy-alpha-tocotrienol + acetyl-CoA + AMP + 2 H+ + H2O2 + NADH + PPi  (mitochondria)
   Genes: ACAA1 or HSD17B10 or HADHA or ACOX3 or ACOT7 or ACOT8 or DECR1 or ACOT2 or ECHS1 or SLC27A1 or HSD17B4 or BAAT or HADHB or HADH or SLC27A2 or SLC27A3 or AASDH or ACOX1 or ACSF2 or SLC27A4 or ACAA2 or ECI1 or ACSF3 or ACOT4 or ACOT1 or ECI2 or AMACR or DECR2

8. MAR06434
   9-carboxy-alpha-tocotrienol + ATP + CoA + 2 H2O + NAD+ => 7-carboxy-alpha-tocotrienol + AMP + 2 H+ + NADH + PPi + propanoyl-CoA  (mitochondria)

9. MAR06435, EC 1.1.1.35, 1.3.1.34, 1.3.3.6, 2.3.1.16, 3.1.2.2, 3.1.2.27, 4.2.1.17, 5.1.99.4, 5.3.3.8, 6.2.1.-
   7-carboxy-alpha-tocotrienol + ATP + CoA + 2 H2O + O2 => 5-carboxy-alpha-chromanol + acetyl-CoA + AMP + H+ + H2O2 + PPi  (mitochondria)
   Genes: ACAA1 or HSD17B10 or HADHA or ACOX3 or ACOT7 or ACOT8 or DECR1 or ACOT2 or ECHS1 or SLC27A1 or HSD17B4 or BAAT or HADHB or HADH or SLC27A2 or SLC27A3 or AASDH or ACOX1 or ACSF2 or SLC27A4 or ACAA2 or ECI1 or ACSF3 or ACOT4 or ACOT1 or ECI2 or AMACR or DECR2

10. MAR06436, EC 1.1.1.35, 1.3.3.6, 2.3.1.154, 2.3.1.16, 3.1.2.2, 4.2.1.17, 5.1.99.4, 6.2.1.-
   5-carboxy-alpha-chromanol + ATP + CoA + 2 H2O + NAD+ + O2 => 3-carboxy-alpha-chromanol + AMP + 2 H+ + H2O2 + NADH + PPi + propanoyl-CoA  (mitochondria)
   Genes: ACAA1 or HSD17B10 or HADHA or ACOX3 or ACOT7 or ACOT8 or ACOT2 or ECHS1 or SLC27A1 or HSD17B4 or BAAT or HADHB or HADH or SLC27A2 or SLC27A3 or AASDH or ACOX1 or ACSF2 or SLC27A4 or ACAA2 or ACSF3 or ACOT4 or ACOT1 or AMACR

11. MAR06441, EC 1.14.13.30
   gamma-tocotrienol + H+ + NADPH + O2 => 13-hydroxy-gamma-tocotrienol + H2O + NADP+  (cytosol)
   Genes: CYP4F11 or CYP4F22 or CYP4F2 or CYP4F8 or CYP4F3
   Evidence: PMID 11997390, 10191290, 12368403, 11997390, 10191290, 12368403

12. MAR06443, EC 1.14.13.30
   13-hydroxy-gamma-tocotrienol + H+ + 2 NADPH + 2 O2 => 13-carboxy-gamma-tocotrienol + 3 H2O + 2 NADP+  (cytosol)
   Genes: CYP4F11 or CYP4F22 or CYP4F2 or CYP4F8 or CYP4F3
   Evidence: PMID 11997390, 10191290, 12368403, 11997390, 10191290, 12368403
   MetaNetX MNXR103906

13. MAR06442, EC 1.14.13.30
   gamma-tocotrienol + H+ + NADPH + O2 => 13-hydroxy-gamma-tocotrienol + H2O + NADP+  (endoplasmic reticulum)
   Genes: CYP4F11 or CYP4F22 or CYP4F2 or CYP4F8 or CYP4F3
   Evidence: PMID 11997390, 10191290, 12368403, 11997390, 10191290, 12368403

14. MAR06444, EC 1.14.13.30
   13-hydroxy-gamma-tocotrienol + H+ + 2 NADPH + 2 O2 => 13-carboxy-gamma-tocotrienol + 3 H2O + 2 NADP+  (endoplasmic reticulum)
   Genes: CYP4F11 or CYP4F22 or CYP4F2 or CYP4F8 or CYP4F3
   Evidence: PMID 11997390, 10191290, 12368403, 11997390, 10191290, 12368403
   MetaNetX MNXR103906

15. MAR06447
   13-carboxy-gamma-tocotrienol + ATP + CoA + 2 H2O + NAD+ => 11-carboxy-gamma-tocotrienol + AMP + 2 H+ + NADH + PPi + propanoyl-CoA  (mitochondria)

16. MAR06448, EC 1.1.1.35, 1.3.1.34, 1.3.3.6, 2.3.1.16, 3.1.2.2, 3.1.2.27, 4.2.1.17, 5.1.99.4, 5.3.3.8, 6.2.1.-
   11-carboxy-gamma-tocotrienol + ATP + CoA + 2 H2O + NAD+ + O2 => 9-carboxy-gamma-tocotrienol + acetyl-CoA + AMP + 2 H+ + H2O2 + NADH + PPi  (mitochondria)
   Genes: ACAA1 or HSD17B10 or HADHA or ACOX3 or ACOT7 or ACOT8 or DECR1 or ACOT2 or ECHS1 or SLC27A1 or HSD17B4 or BAAT or HADHB or HADH or SLC27A2 or SLC27A3 or AASDH or ACOX1 or ACSF2 or SLC27A4 or ACAA2 or ECI1 or ACSF3 or ACOT4 or ACOT1 or ECI2 or AMACR or DECR2

17. MAR06450, EC 1.1.1.35, 1.3.3.6, 2.3.1.154, 2.3.1.16, 3.1.2.2, 4.2.1.17, 5.1.99.4, 6.2.1.-
   9-carboxy-gamma-tocotrienol + ATP + CoA + 2 H2O + NAD+ => 7-carboxy-gamma-tocotrienol + AMP + 2 H+ + NADH + PPi + propanoyl-CoA  (mitochondria)
   Genes: ACAA1 or HSD17B10 or HADHA or ACOX3 or ACOT7 or ACOT8 or ACOT2 or ECHS1 or SLC27A1 or HSD17B4 or BAAT or HADHB or HADH or SLC27A2 or SLC27A3 or AASDH or ACOX1 or ACSF2 or SLC27A4 or ACAA2 or ACSF3 or ACOT4 or ACOT1 or AMACR

18. MAR06451, EC 1.1.1.35, 1.3.1.34, 1.3.3.6, 2.3.1.16, 3.1.2.2, 3.1.2.27, 4.2.1.17, 5.1.99.4, 5.3.3.8, 6.2.1.-
   7-carboxy-gamma-tocotrienol + ATP + CoA + 2 H2O + O2 => 5-carboxy-gamma-chromanol + acetyl-CoA + AMP + H+ + H2O2 + PPi  (mitochondria)
   Genes: ACAA1 or HSD17B10 or HADHA or ACOX3 or ACOT7 or ACOT8 or DECR1 or ACOT2 or ECHS1 or SLC27A1 or HSD17B4 or BAAT or HADHB or HADH or SLC27A2 or SLC27A3 or AASDH or ACOX1 or ACSF2 or SLC27A4 or ACAA2 or ECI1 or ACSF3 or ACOT4 or ACOT1 or ECI2 or AMACR or DECR2

19. MAR06453, EC 1.1.1.35, 1.3.3.6, 2.3.1.154, 2.3.1.16, 3.1.2.2, 4.2.1.17, 5.1.99.4, 6.2.1.-
   5-carboxy-gamma-chromanol + ATP + CoA + 2 H2O + NAD+ + O2 => AMP + gamma-carboxyethyl-hydroxychroman + 2 H+ + H2O2 + NADH + PPi + propanoyl-CoA  (mitochondria)
   Genes: ACAA1 or HSD17B10 or HADHA or ACOX3 or ACOT7 or ACOT8 or ACOT2 or ECHS1 or SLC27A1 or HSD17B4 or BAAT or HADHB or HADH or SLC27A2 or SLC27A3 or AASDH or ACOX1 or ACSF2 or SLC27A4 or ACAA2 or ACSF3 or ACOT4 or ACOT1 or AMACR

20. MAR06459
   5-nitro-gamma-tocopherol <=> gamma-tocopheroxyl-radical + nitrite  (cytosol)
   Evidence: PMID 11890747, 9789014
   MetaNetX MNXR103719

21. MAR06456
   gamma-tocopheroxyl-radical + H+ <=> gamma-tocopherol  (cytosol)
   Evidence: PMID 9789014

22. MAR06460
   5-nitro-gamma-tocopherol + H2O <=> gamma-tocopherol + H+ + peroxynitrite  (cytosol)
   Evidence: PMID 11890747
   MetaNetX MNXR103760

23. MAR06464, EC 1.14.13.30
   gamma-tocopherol + H+ + NADPH + O2 => 13-hydroxy-gamma-tocopherol + H2O + NADP+  (cytosol)
   Genes: CYP4F11 or CYP4F22 or CYP4F2 or CYP4F8 or CYP4F3
   Evidence: PMID 11997390
   Rhea 45113, 45112; MetaNetX MNXR103661

24. MAR06466, EC 1.14.13.30
   13-hydroxy-gamma-tocopherol + H+ + 2 NADPH + 2 O2 => 13-carboxy-gamma-tocopherol + 3 H2O + 2 NADP+  (cytosol)
   Genes: CYP4F11 or CYP4F22 or CYP4F2 or CYP4F8 or CYP4F3
   Evidence: PMID 11997390
   MetaNetX MNXR103666

25. MAR06457
   8alpha-hydroxy-gamma-tocopherone <=> gamma-tocopheroxyl-radical + hydroxide  (cytosol)
   Evidence: PMID 10385606, 9789014, 11722951
   MetaNetX MNXR103991

26. MAR04007, EC 1.3.3.6
   gamma-tocopheroxyl-radical + H2O <=> 8alpha-hydroxy-gamma-tocopherone + H+  (cytosol)
   Evidence: PMID 10385606, 11722951, 9789014
   MetaNetX MNXR103991

27. MAR06458
   8alpha-hydroxy-gamma-tocopherone <=> gamma-tocopheryl-quinone  (cytosol)
   Evidence: PMID 9789014, 11722951
   MetaNetX MNXR103866

28. MAR06461
   nitrosoperoxycarbonate => CO2 + peroxynitrite  (cytosol)
   Evidence: PMID 9425126
   MetaNetX MNXR103696

29. MAR06465, EC 1.14.13.30
   gamma-tocopherol + H+ + NADPH + O2 => 13-hydroxy-gamma-tocopherol + H2O + NADP+  (endoplasmic reticulum)
   Genes: CYP4F11 or CYP4F22 or CYP4F2 or CYP4F8 or CYP4F3
   Evidence: PMID 11997390
   Rhea 45113, 45112; MetaNetX MNXR103661

30. MAR06467, EC 1.14.13.30
   13-hydroxy-gamma-tocopherol + H+ + 2 NADPH + 2 O2 => 13-carboxy-gamma-tocopherol + 3 H2O + 2 NADP+  (endoplasmic reticulum)
   Genes: CYP4F11 or CYP4F22 or CYP4F2 or CYP4F8 or CYP4F3
   Evidence: PMID 11997390
   MetaNetX MNXR103666

31. MAR06470
   13-carboxy-gamma-tocopherol + ATP + CoA + 2 H2O + NAD+ + O2 => 11-carboxy-gamma-chromanol + AMP + 2 H+ + H2O2 + NADH + PPi + propanoyl-CoA  (mitochondria)

32. MAR06471, EC 1.1.1.35, 1.3.3.6, 2.3.1.154, 2.3.1.16, 3.1.2.2, 4.2.1.17, 5.1.99.4, 6.2.1.-
   11-carboxy-gamma-chromanol + ATP + CoA + 2 H2O + NAD+ + O2 => 9-carboxy-gamma-chromanol + acetyl-CoA + AMP + 2 H+ + H2O2 + NADH + PPi  (mitochondria)
   Genes: ACAA1 or HSD17B10 or HADHA or ACOX3 or ACOT7 or ACOT8 or ACOT2 or ECHS1 or SLC27A1 or HSD17B4 or BAAT or HADHB or HADH or SLC27A2 or SLC27A3 or AASDH or ACOX1 or ACSF2 or SLC27A4 or ACAA2 or ACSF3 or ACOT4 or ACOT1 or AMACR

33. MAR06472, EC 1.1.1.35, 1.3.3.6, 2.3.1.154, 2.3.1.16, 3.1.2.2, 4.2.1.17, 5.1.99.4, 6.2.1.-
   9-carboxy-gamma-chromanol + ATP + CoA + 2 H2O + NAD+ + O2 => 7-carboxy-gamma-chromanol + AMP + 2 H+ + H2O2 + NADH + PPi + propanoyl-CoA  (mitochondria)
   Genes: ACAA1 or HSD17B10 or HADHA or ACOX3 or ACOT7 or ACOT8 or ACOT2 or ECHS1 or SLC27A1 or HSD17B4 or BAAT or HADHB or HADH or SLC27A2 or SLC27A3 or AASDH or ACOX1 or ACSF2 or SLC27A4 or ACAA2 or ACSF3 or ACOT4 or ACOT1 or AMACR

34. MAR06473, EC 1.1.1.35, 1.3.3.6, 2.3.1.154, 2.3.1.16, 3.1.2.2, 4.2.1.17, 5.1.99.4, 6.2.1.-
   7-carboxy-gamma-chromanol + ATP + CoA + 2 H2O + NAD+ + O2 => 5-carboxy-gamma-chromanol + acetyl-CoA + AMP + 2 H+ + H2O2 + NADH + PPi  (mitochondria)
   Genes: ACAA1 or HSD17B10 or HADHA or ACOX3 or ACOT7 or ACOT8 or ACOT2 or ECHS1 or SLC27A1 or HSD17B4 or BAAT or HADHB or HADH or SLC27A2 or SLC27A3 or AASDH or ACOX1 or ACSF2 or SLC27A4 or ACAA2 or ACSF3 or ACOT4 or ACOT1 or AMACR

35. MAR06476, EC 1.14.13.30
   alpha-tocopherol + H+ + NADPH + O2 => 13-hydroxy-alpha-tocopherol + H2O + NADP+  (cytosol)
   Genes: CYP4F11 or CYP4F22 or CYP4F2 or CYP4F8 or CYP4F3
   Evidence: PMID 11997390
   MetaNetX MNXR103665

36. MAR06478, EC 1.14.13.30
   13-hydroxy-alpha-tocopherol + H+ + 2 NADPH + 2 O2 => 13-carboxy-alpha-tocopherol + 3 H2O + 2 NADP+  (cytosol)
   Genes: CYP4F11 or CYP4F22 or CYP4F2 or CYP4F8 or CYP4F3
   Evidence: PMID 11997390
   MetaNetX MNXR103662

37. MAR06500
   alpha-tocopheryl hydroquinone [cytosol] + ubiquinone [mitochondria] <=> alpha-tocopheryl quinone [cytosol] + ubiquinol [mitochondria]
   Evidence: PMID 9223282, 9223282
   MetaNetX MNXR103652

38. MAR06501
   8alpha-hydroxytocopherone <=> alpha-tocopheryl quinone  (cytosol)
   Evidence: PMID 10385606, 10385606
   MetaNetX MNXR103658

39. MAR03047, EC 1.14.99.10
   alpha-tocopheryl hydroquinone + ubiquinone <=> alpha-tocopheryl quinone + ubiquinol  (cytosol)
   Evidence: PMID 9223282
   MetaNetX MNXR103652

40. MAR06477, EC 1.14.13.30
   alpha-tocopherol + H+ + NADPH + O2 => 13-hydroxy-alpha-tocopherol + H2O + NADP+  (endoplasmic reticulum)
   Genes: CYP4F11 or CYP4F22 or CYP4F2 or CYP4F8 or CYP4F3
   Evidence: PMID 11997390
   MetaNetX MNXR103665

41. MAR06479, EC 1.14.13.30
   13-hydroxy-alpha-tocopherol + H+ + 2 NADPH + 2 O2 => 13-carboxy-alpha-tocopherol + 3 H2O + 2 NADP+  (endoplasmic reticulum)
   Genes: CYP4F11 or CYP4F22 or CYP4F2 or CYP4F8 or CYP4F3
   Evidence: PMID 11997390
   MetaNetX MNXR103662

42. MAR06482
   13-carboxy-alpha-tocopherol + ATP + CoA + 2 H2O + NAD+ + O2 => 11-carboxy-alpha-chromanol + AMP + 2 H+ + H2O2 + NADH + PPi + propanoyl-CoA  (mitochondria)

43. MAR06484, EC 1.1.1.35, 1.3.3.6, 2.3.1.154, 2.3.1.16, 3.1.2.2, 4.2.1.17, 5.1.99.4, 6.2.1.-
   11-carboxy-alpha-chromanol + ATP + CoA + 2 H2O + NAD+ + O2 => 9-carboxy-alpha-chromanol + acetyl-CoA + AMP + 2 H+ + H2O2 + NADH + PPi  (mitochondria)
   Genes: ACAA1 or HSD17B10 or HADHA or ACOX3 or ACOT7 or ACOT8 or ACOT2 or ECHS1 or SLC27A1 or HSD17B4 or BAAT or HADHB or HADH or SLC27A2 or SLC27A3 or AASDH or ACOX1 or ACSF2 or SLC27A4 or ACAA2 or ACSF3 or ACOT4 or ACOT1 or AMACR

44. MAR06486, EC 1.1.1.35, 1.3.3.6, 2.3.1.154, 2.3.1.16, 3.1.2.2, 4.2.1.17, 5.1.99.4, 6.2.1.-
   9-carboxy-alpha-chromanol + ATP + CoA + 2 H2O + NAD+ + O2 => 7-carboxy-alpha-chromanol + AMP + 2 H+ + H2O2 + NADH + PPi + propanoyl-CoA  (mitochondria)
   Genes: ACAA1 or HSD17B10 or HADHA or ACOX3 or ACOT7 or ACOT8 or ACOT2 or ECHS1 or SLC27A1 or HSD17B4 or BAAT or HADHB or HADH or SLC27A2 or SLC27A3 or AASDH or ACOX1 or ACSF2 or SLC27A4 or ACAA2 or ACSF3 or ACOT4 or ACOT1 or AMACR

45. MAR06488
   7-carboxy-alpha-chromanol + ATP + CoA + 2 H2O + NAD+ + O2 => 5-carboxy-alpha-chromanol + acetyl-CoA + AMP + 2 H+ + H2O2 + NADH + PPi  (mitochondria)

46. MAR03049, EC 1.14.14.1
   H2O + 7,8-Epoxy-8Alpha-Hydroperoxytocopherone <=> H2O2 + 5,6-Epoxy-Alpha-Tocopheryl Quinone  (cytosol)
   Evidence: PMID 10385606
   MetaNetX MNXR103659

47. MAR03050
   H2O + 4Alpha,5-Epoxy-8Alpha-Hydroperoxytocopherone <=> H2O2 + 2,3-Epoxy-Alpha-Tocopheryl Quinone  (cytosol)
   Evidence: PMID 10385606
   MetaNetX MNXR103660

48. MAR06490, EC 2.4.1.17
   gamma-carboxyethyl-hydroxychroman + UDP-glucuronate => gamma-CEHC-glucuronide + UDP  (cytosol)
   Genes: UGT2B10 or UGT2A3 or UGT2B28 or UGT3A1 or UGT2B4 or UGT1A6 or UGT3A2 or UGT2B7 or UGT2A1 or UGT2B15 or UGT2B17 or UGT2B11 or UGT1A5 or UGT1A9 or UGT1A1 or UGT1A8 or UGT1A10 or UGT1A3 or UGT1A7 or UGT1A4
   Evidence: PMID 10191290

49. MAR06492, EC 3.2.1.31
   gamma-CEHC-glucuronide + H2O <=> gamma-carboxyethyl-hydroxychroman + glucuronate + H+  (cytosol)
   Genes: KL or GUSB
   Evidence: PMID 10191290, 10191290

50. MAR06495, EC 2.4.1.17
   3-carboxy-alpha-chromanol + UDP-glucuronate => alpha-CEHC-glucuronide + UDP  (cytosol)
   Genes: UGT2B10 or UGT2A3 or UGT2B28 or UGT3A1 or UGT2B4 or UGT1A6 or UGT3A2 or UGT2B7 or UGT2A1 or UGT2B15 or UGT2B17 or UGT2B11 or UGT1A5 or UGT1A9 or UGT1A1 or UGT1A8 or UGT1A10 or UGT1A3 or UGT1A7 or UGT1A4
   Evidence: PMID 10191290

51. MAR06496, EC 3.2.1.31
   alpha-CEHC-glucuronide + H2O => 3-carboxy-alpha-chromanol + glucuronate + H+  (cytosol)
   Genes: KL or GUSB
   Evidence: PMID 10191290, 11818531, 11087858, 10690708